A KEGG organism pathway
Organism: Comamonas terrigena (Prokaryotes > Bacteria > Betaproteobacteria > Comamonas)
Derived from the reference map by orthology, which does not show that the pathway is active here.
Only part of this genome's gene assignments is listed here. (part 7 of 7)

Further reactions:
  L-Metanephrine <=> 3-Methoxy-4-hydroxyphenylglycolaldehyde. L-Metanephrine + H2O + Oxygen <=> 3-Methoxy-4-hydroxyphenylglycolaldehyde + Hydrogen peroxide + Methylamine (R04894, EC 1.4.3.4). Catalysed by monoamine oxidase: CT3_12730.
  3,4-Dihydroxymandelaldehyde <=> 3,4-Dihydroxyphenylethyleneglycol. 3,4-Dihydroxyphenylethyleneglycol + NAD+ <=> 3,4-Dihydroxymandelaldehyde + NADH + H+ (R04880, EC 1.1.1.1). Catalysed by S-(hydroxymethyl)glutathione dehydrogenase / alcohol dehydrogenase: adhC; alcohol dehydrogenase, propanol-preferring: adhA.
  L-Normetanephrine <=> 3-Methoxy-4-hydroxyphenylglycolaldehyde. L-Normetanephrine + H2O + Oxygen <=> 3-Methoxy-4-hydroxyphenylglycolaldehyde + Ammonia + Hydrogen peroxide (R04893, EC 1.4.3.4). Catalysed by monoamine oxidase: CT3_12730.
  Creatinine <=> Creatine. Creatinine + H2O <=> Creatine (R01884, EC 3.5.2.10). Catalysed by creatinine amidohydrolase: CT3_03840.
  Creatinine <=> N-Methylhydantoin. Creatinine + H2O <=> N-Methylhydantoin + Ammonia (R02922, EC 3.5.4.21). Catalysed by cytosine/creatinine deaminase: CT3_08070.
  N-Methylhydantoin <=> N-Carbamoylsarcosine. ATP + N-Methylhydantoin + 2 H2O <=> ADP + Orthophosphate + N-Carbamoylsarcosine (R03187, EC 3.5.2.14). Catalysed by N-methylhydantoinase A: CT3_27430; N-methylhydantoinase B: CT3_27440.
  L-Glutamate 5-semialdehyde <=> L-Glutamate. L-Glutamate 5-semialdehyde + NAD+ + H2O <=> L-Glutamate + NADH + H+ (R00245, EC 1.2.1.88). Catalysed by 1-pyrroline-5-carboxylate dehydrogenase: CT3_03510; RHH-type transcriptional regulator, proline utilization regulon repressor / proline dehydrogenase / delta 1-pyrroline-5-carboxylate dehydrogenase: CT3_15160.
  Parapyruvate <=> Pyruvate. Parapyruvate <=> 2 Pyruvate (R00008, EC 4.1.3.17). Catalysed by 4-hydroxy-4-methyl-2-oxoglutarate aldolase: CT3_30800.
  sn-Glycerol 3-phosphate <=> Glycerone phosphate. sn-Glycerol 3-phosphate + NAD+ <=> Glycerone phosphate + NADH + H+ (R00842, EC 1.1.1.94). Catalysed by glycerol-3-phosphate dehydrogenase (NAD(P)+): gpsA (CT3_10040).
  sn-Glycerol 3-phosphate <=> Glycerone phosphate. sn-Glycerol 3-phosphate + NADP+ <=> Glycerone phosphate + NADPH + H+ (R00844, EC 1.1.1.94). Catalysed by glycerol-3-phosphate dehydrogenase (NAD(P)+): gpsA.
  sn-Glycerol 3-phosphate <=> Glycerol. ATP + Glycerol <=> ADP + sn-Glycerol 3-phosphate (R00847, EC 2.7.1.30). Catalysed by glycerol kinase: glpK (CT3_38650).
  sn-Glycerol 3-phosphate <=> Glycerone phosphate. sn-Glycerol 3-phosphate + FAD <=> Glycerone phosphate + FADH2 (R00848, EC 1.1.5.3). Catalysed by glycerol-3-phosphate dehydrogenase: CT3_38570.
  sn-Glycerol 3-phosphate <=> 1-Acyl-sn-glycerol 3-phosphate. Acyl phosphate + sn-Glycerol 3-phosphate <=> 1-Acyl-sn-glycerol 3-phosphate + Orthophosphate (R12241, EC 2.3.1.275). Catalysed by acyl phosphate:glycerol-3-phosphate acyltransferase: plsY (CT3_18270).
  1-Organyl-2-lyso-sn-glycero-3-phosphocholine <=> 1-Radyl-2-acyl-sn-glycero-3-phosphocholine. 1-Radyl-2-acyl-sn-glycero-3-phosphocholine + H2O <=> 1-Organyl-2-lyso-sn-glycero-3-phosphocholine + Carboxylate (R07387, EC 3.1.1.4). Catalysed by phospholipase A1/A2: CT3_03700.
  1,2-Diacyl-sn-glycerol <=> Phosphatidate. ATP + 1,2-Diacyl-sn-glycerol <=> ADP + Phosphatidate (R02240, EC 2.7.1.107). Catalysed by diacylglycerol kinase (ATP): CT3_14000.
  3-(Methylthio)propanoate <=> 1,2-Dihydroxy-5-(methylthio)pent-1-en-3-one. 1,2-Dihydroxy-5-(methylthio)pent-1-en-3-one + Oxygen <=> 3-(Methylthio)propanoate + Formate + CO (R07363, EC 1.13.11.53). Catalysed by 1,2-dihydroxy-3-keto-5-methylthiopentene dioxygenase: mtnD.
  CDP-diacylglycerol <=> Phosphatidylglycerophosphate. CDP-diacylglycerol + sn-Glycerol 3-phosphate <=> CMP + Phosphatidylglycerophosphate (R01801, EC 2.7.8.5). Catalysed by CDP-diacylglycerol---glycerol-3-phosphate 3-phosphatidyltransferase: pgsA (CT3_27820).
  Phosphatidylglycerophosphate <=> Phosphatidylglycerol. Phosphatidylglycerophosphate + H2O <=> Phosphatidylglycerol + Orthophosphate (R02029, EC 3.1.3.27). Catalysed by phosphatidylglycerophosphatase A: CT3_38960.
  Cardiolipin <=> Phosphatidylglycerol. 2 Phosphatidylglycerol <=> Cardiolipin + Glycerol (R07390, EC 2.7.8.-). Catalysed by cardiolipin synthase A/B: cls (CT3_22120).
  D-Glucose 6-phosphate <=> D-Fructose 6-phosphate (R00771, EC 5.3.1.9). Catalysed by glucose-6-phosphate isomerase: pgi_1, pgi_2.
  Cys-Gly <=> Glycine + L-Cysteine. Cys-Gly + H2O <=> L-Cysteine + Glycine (R00899, EC 3.4.11.1, 3.4.11.2). Catalysed by leucyl aminopeptidase: pepA (CT3_19300); aminopeptidase N: pepN (CT3_17060).
  R-S-Cysteinylglycine <=> S-Substituted L-cysteine. R-S-Cysteinylglycine + H2O <=> S-Substituted L-cysteine + Glycine (R04951, EC 3.4.11.1, 3.4.11.2). Catalysed by leucyl aminopeptidase: pepA; aminopeptidase N: pepN.
  Glutathione disulfide <=> Glutathione. 2 Glutathione + NADP+ <=> Glutathione disulfide + NADPH + H+ (R00115, EC 1.8.1.7). Catalysed by glutathione reductase (NADPH): gor (CT3_26460).
  Glutathione <=> 5-Oxoproline + Cys-Gly. Glutathione <=> Cys-Gly + 5-Oxoproline (R11861, EC 4.3.2.7). Catalysed by glutathione-specific gamma-glutamylcyclotransferase: CT3_20700.
  Glutathione disulfide <=> Glutathione. Hydrogen peroxide + 2 Glutathione <=> Glutathione disulfide + 2 H2O (R00274, EC 1.11.1.9). Catalysed by glutathione peroxidase: bsaA (CT3_01600).
  Glutathione disulfide <=> Glutathione. 2 Glutathione + ROOH <=> Glutathione disulfide + H2O + ROH (R12578, EC 1.11.1.27). Catalysed by glutaredoxin/glutathione-dependent peroxiredoxin: CT3_02450.
  Nitroalkane <=> Nitrite. Ethylnitronate + Oxygen + Reduced FMN <=> Acetaldehyde + Nitrite + FMN + H2O (R00025, EC 1.13.12.16). Catalysed by nitronate monooxygenase: CT3_01310, CT3_30970.
  (R)-Malate <=> Pyruvate. (R)-Malate + NAD+ <=> Pyruvate + CO2 + NADH + H+ (R00215, EC 1.1.1.83). Catalysed by tartrate dehydrogenase/decarboxylase / D-malate dehydrogenase: CT3_31280.
  4-Carboxy-4-hydroxy-2-oxoadipate <=> Oxaloacetate. 4-Carboxy-4-hydroxy-2-oxoadipate <=> Oxaloacetate + Pyruvate (R00350, EC 4.1.3.17). Catalysed by 4-hydroxy-4-methyl-2-oxoglutarate aldolase: CT3_30800.
  4-Hydroxy-2-oxoglutarate <=> Glyoxylate. 4-Hydroxy-2-oxoglutarate <=> Pyruvate + Glyoxylate (R00470, EC 4.1.3.42). Catalysed by 2-dehydro-3-deoxyphosphogluconate aldolase / (4S)-4-hydroxy-2-oxoglutarate aldolase: CT3_21280.
  L-Asparagine <=> L-Aspartate. L-Asparagine + H2O <=> L-Aspartate + Ammonia (R00485, EC 3.5.1.1, 3.5.1.38). Catalysed by L-asparaginase: CT3_20950, CT3_21690; glutamin-(asparagin-)ase: ansB.
  Nitrile <=> Ammonia. Nitrile + 2 H2O <=> Carboxylate + Ammonia (R00540, EC 3.5.5.1). Catalysed by nitrilase: CT3_39300.
  ITP <=> IMP. ITP + H2O <=> IMP + Diphosphate (R00720, EC 3.6.1.66). Catalysed by XTP/dITP diphosphohydrolase: CT3_33360.
  ITP <=> IDP. ATP + IDP <=> ADP + ITP (R00722, EC 2.7.4.6). Catalysed by nucleoside-diphosphate kinase: ndk.
  Ethanol <=> Acetaldehyde. Ethanol + NADP+ <=> Acetaldehyde + NADPH + H+ (R00746, EC 1.1.1.2). Catalysed by alcohol dehydrogenase (NADP+): CT3_11700.
  Ethanol <=> Acetaldehyde. Ethanol + NAD+ <=> Acetaldehyde + NADH + H+ (R00754, EC 1.1.1.1). Catalysed by S-(hydroxymethyl)glutathione dehydrogenase / alcohol dehydrogenase: adhC; alcohol dehydrogenase, propanol-preferring: adhA.
  D-Ribose <=> D-Ribose 5-phosphate. ATP + D-Ribose <=> ADP + D-Ribose 5-phosphate (R01051, EC 2.7.1.15). Catalysed by ribokinase: rbsK (CT3_39440).
  O-Acetyl-L-homoserine <=> L-Homocysteine. O-Acetyl-L-homoserine + Hydrogen sulfide <=> L-Homocysteine + Acetate (R01287, EC 2.5.1.49). Catalysed by O-acetylhomoserine (thiol)-lyase: metB, metY, cysD_2.
  Phenyllactate <=> Phenylpyruvate. Phenyllactate + NAD+ <=> Phenylpyruvate + NADH + H+ (R01370, EC 1.1.1.237). Catalysed by hydroxycarboxylate dehydrogenase B: CT3_36280.
  Phenyllactate <=> Phenylpyruvate. Phenyllactate + NADP+ <=> Phenylpyruvate + NADPH + H+ (R01371, EC 1.1.1.237). Catalysed by hydroxycarboxylate dehydrogenase B: CT3_36280.
  Acyl-[acyl-carrier protein] <=> trans-2,3-Dehydroacyl-[acyl-carrier protein]. Acyl-[acyl-carrier protein] + NADP+ <=> trans-2,3-Dehydroacyl-[acyl-carrier protein] + NADPH + H+ (R01404, EC 1.3.1.10). Catalysed by enoyl-[acyl-carrier protein] reductase I: fabI, CT3_37450.
  5-Methylcytosine <=> Thymine. 5-Methylcytosine + H2O <=> Thymine + Ammonia (R01411, EC 3.5.4.1). Catalysed by cytosine/creatinine deaminase: CT3_08070.
  Cob(I)alamin <=> Cobamide coenzyme. ATP + Cob(I)alamin <=> Triphosphate + Cobamide coenzyme (R01492, EC 2.5.1.17). Catalysed by cob(I)alamin adenosyltransferase: CT3_00380; cob(I)alamin adenosyltransferase: CT3_29680.
  Deoxycytidine <=> dCMP. dCMP + H2O <=> Deoxycytidine + Orthophosphate (R01664, EC 3.1.3.5). Catalysed by 5'-nucleotidase: CT3_06040; 5'/3'-nucleotidase: surE.
  Pyridoxal <=> Pyridoxamine. Pyridoxamine + H2O + Oxygen <=> Pyridoxal + Ammonia + Hydrogen peroxide (R01710, EC 1.4.3.5). Catalysed by pyridoxamine 5'-phosphate oxidase: pdxH.
  Pyridoxal <=> Pyridoxine. Pyridoxine + Oxygen <=> Pyridoxal + Hydrogen peroxide (R01711, EC 1.4.3.5). Catalysed by pyridoxamine 5'-phosphate oxidase: pdxH.
  (R)-S-Lactoylglutathione <=> (R)-Lactate. (R)-S-Lactoylglutathione + H2O <=> Glutathione + (R)-Lactate (R01736, EC 3.1.2.6). Catalysed by hydroxyacylglutathione hydrolase: CT3_01840, gloB (CT3_13610).
  2-Keto-D-gluconic acid <=> D-Gluconic acid. D-Gluconic acid + NADP+ <=> 2-Keto-D-gluconic acid + NADPH + H+ (R01739, EC 1.1.1.215). Catalysed by glyoxylate/hydroxypyruvate/2-ketogluconate reductase: CT3_14800.
  2-Keto-D-gluconic acid <=> D-Gluconic acid. D-Gluconic acid + FAD <=> 2-Keto-D-gluconic acid + FADH2 (R01741, EC 1.1.99.3). Catalysed by gluconate 2-dehydrogenase alpha chain: CT3_34040; gluconate 2-dehydrogenase gamma chain: CT3_34050.
  O-Acetyl-L-homoserine <=> L-Homoserine. Acetyl-CoA + L-Homoserine <=> CoA + O-Acetyl-L-homoserine (R01776, EC 2.3.1.31). Catalysed by homoserine O-acetyltransferase/O-succinyltransferase: metX.
  O-Acetyl-L-homoserine <=> L-Homocysteine. O-Acetyl-L-homoserine + Thiosulfate + Thioredoxin + H+ <=> L-Homocysteine + Sulfite + Thioredoxin disulfide + Acetate (R02026). Catalysed by O-acetylhomoserine (thiol)-lyase: metB, metY, cysD_2.
  Imidazole-4-acetaldehyde <=> Imidazole-4-acetate. Imidazole-4-acetaldehyde + NAD+ + H2O <=> Imidazole-4-acetate + NADH + H+ (R04065, EC 1.2.1.3). Catalysed by aldehyde dehydrogenase (NAD+): CT3_13900.
  N-Methylhistamine <=> Methylimidazole acetaldehyde. N-Methylhistamine + H2O + Oxygen <=> Methylimidazole acetaldehyde + Ammonia + Hydrogen peroxide (R04674, EC 1.4.3.4). Catalysed by monoamine oxidase: CT3_12730.
  Arachidonate <=> Phosphatidylcholine. Phosphatidylcholine + H2O <=> 1-Acyl-sn-glycero-3-phosphocholine + Arachidonate (R01317, EC 3.1.1.4). Catalysed by phospholipase A1/A2: CT3_03700.
  Nicotinamide-beta-riboside <=> Nicotinamide D-ribonucleotide. Nicotinamide D-ribonucleotide + H2O <=> Nicotinamide-beta-riboside + Orthophosphate (R02323, EC 3.1.3.5). Catalysed by 5'-nucleotidase: CT3_06040; 5'/3'-nucleotidase: surE.
  Nicotinamide D-ribonucleotide <=> NAD+. ATP + Nicotinamide D-ribonucleotide <=> Diphosphate + NAD+ (R00137, EC 2.7.7.1). Catalysed by bifunctional NMN adenylyltransferase/nudix hydrolase: CT3_35260.
  Nicotinamide D-ribonucleotide <=> Nicotinate D-ribonucleotide. Nicotinamide D-ribonucleotide + H2O <=> Nicotinate D-ribonucleotide + Ammonia (R02322, EC 3.5.1.42). Catalysed by nicotinamide-nucleotide amidase: CT3_38980.
  2-Dehydro-3-deoxy-L-rhamnonate <=> 2,4-Diketo-3-deoxy-L-fuconate. 2-Dehydro-3-deoxy-L-rhamnonate + NAD+ <=> 2,4-Diketo-3-deoxy-L-fuconate + NADH + H+ (R11339, EC 1.1.1.401). Catalysed by 2-dehydro-3-deoxy-L-rhamnonate dehydrogenase (NAD+): fabG_1 (CT3_13780).
  Deoxyuridine <=> dUMP. dUMP + H2O <=> Deoxyuridine + Orthophosphate (R02102, EC 3.1.3.5). Catalysed by 5'-nucleotidase: CT3_06040; 5'/3'-nucleotidase: surE.
  (R)-Lactaldehyde <=> Methylglyoxal. (R)-Lactaldehyde + NAD+ <=> Methylglyoxal + NADH + H+ (R02527, EC 1.1.1.79). Catalysed by glyoxylate/hydroxypyruvate reductase: CT3_04840.
  (R)-S-Lactoylglutathione <=> Methylglyoxal. (R)-S-Lactoylglutathione <=> Glutathione + Methylglyoxal (R02530, EC 4.4.1.5). Catalysed by lactoylglutathione lyase: gloA (CT3_20260), CT3_20360.
  beta-D-Fructose 6-phosphate <=> alpha-D-Glucose 6-phosphate. alpha-D-Glucose 6-phosphate <=> beta-D-Fructose 6-phosphate (R02740, EC 5.3.1.9). Catalysed by glucose-6-phosphate isomerase: pgi_1, pgi_2.
  2-Deoxy-D-ribose 5-phosphate <=> Deoxyribose. 2-Deoxy-D-ribose 5-phosphate + ADP <=> Deoxyribose + ATP (R02750, EC 2.7.1.15). Catalysed by ribokinase: rbsK.
  3-Oxoacyl-[acyl-carrier protein] <=> (3R)-3-Hydroxyacyl-[acyl-carrier protein]. (3R)-3-Hydroxyacyl-[acyl-carrier protein] + NADP+ <=> 3-Oxoacyl-[acyl-carrier protein] + NADPH + H+ (R02767, EC 1.1.1.100). Catalysed by 3-oxoacyl-[acyl-carrier protein] reductase: CT3_08490, CT3_13720, CT3_17040, CT3_31800, fabG_2.
  (3R)-3-Hydroxyacyl-[acyl-carrier protein] <=> trans-2,3-Dehydroacyl-[acyl-carrier protein]. (3R)-3-Hydroxyacyl-[acyl-carrier protein] <=> trans-2,3-Dehydroacyl-[acyl-carrier protein] + H2O (R10208, EC 4.2.1.59). Catalysed by 3-hydroxyacyl-[acyl-carrier protein] dehydratase / trans-2-decenoyl-[acyl-carrier protein] isomerase: fabA; 3-hydroxyacyl-[acyl-carrier-protein] dehydratase: fabZ.
  UDP-N-acetylmuramoyl-L-alanine <=> UDP-N-acetylmuramoyl-L-alanyl-D-glutamate. ATP + UDP-N-acetylmuramoyl-L-alanine + D-Glutamate <=> ADP + Orthophosphate + UDP-N-acetylmuramoyl-L-alanyl-D-glutamate (R02783, EC 6.3.2.9). Catalysed by UDP-N-acetylmuramoylalanine--D-glutamate ligase: murD (CT3_35500).
  UDP-N-acetylmuramoyl-L-alanyl-gamma-D-glutamyl-L-lysine <=> UDPMurNAc(oyl-L-Ala-D-gamma-Glu-L-Lys-D-Ala-D-Ala). ATP + UDP-N-acetylmuramoyl-L-alanyl-gamma-D-glutamyl-L-lysine + D-Alanyl-D-alanine <=> ADP + Orthophosphate + UDPMurNAc(oyl-L-Ala-D-gamma-Glu-L-Lys-D-Ala-D-Ala) (R04573, EC 6.3.2.10). Catalysed by UDP-N-acetylmuramoyl-tripeptide--D-alanyl-D-alanine ligase: murF.
  UDPMurNAc(oyl-L-Ala-D-gamma-Glu-L-Lys-D-Ala-D-Ala) <=> MurAc(oyl-L-Ala-D-gamma-Glu-L-Lys-D-Ala-D-Ala)-diphospho-undecaprenol. UDPMurNAc(oyl-L-Ala-D-gamma-Glu-L-Lys-D-Ala-D-Ala) + di-trans,poly-cis-Undecaprenyl phosphate <=> UMP + MurAc(oyl-L-Ala-D-gamma-Glu-L-Lys-D-Ala-D-Ala)-diphospho-undecaprenol (R05629, EC 2.7.8.13). Catalysed by phospho-N-acetylmuramoyl-pentapeptide-transferase: mraY.
  MurAc(oyl-L-Ala-D-gamma-Glu-L-Lys-D-Ala-D-Ala)-diphospho-undecaprenol <=> Undecaprenyl-diphospho-N-acetylmuramoyl-(N-acetylglucosamine)-L-alanyl-gamma-D-glutamyl-L-lysyl-D-alanyl-D-alanine. MurAc(oyl-L-Ala-D-gamma-Glu-L-Lys-D-Ala-D-Ala)-diphospho-undecaprenol + UDP-N-acetyl-alpha-D-glucosamine <=> Undecaprenyl-diphospho-N-acetylmuramoyl-(N-acetylglucosamine)-L-alanyl-gamma-D-glutamyl-L-lysyl-D-alanyl-D-alanine + UDP (R05662, EC 2.4.1.227). Catalysed by UDP-N-acetylglucosamine--N-acetylmuramyl-(pentapeptide) pyrophosphoryl-undecaprenol N-acetylglucosamine transferase: murG.
  XTP <=> Xanthosine 5'-phosphate. XTP + H2O <=> Xanthosine 5'-phosphate + Diphosphate (R02720, EC 3.6.1.66). Catalysed by XTP/dITP diphosphohydrolase: CT3_33360.
  5-Hydroxyindoleacetaldehyde <=> Serotonin. Serotonin + H2O + Oxygen <=> 5-Hydroxyindoleacetaldehyde + Ammonia + Hydrogen peroxide (R02908, EC 1.4.3.4). Catalysed by monoamine oxidase: CT3_12730.
  Pantetheine <=> Pantetheine 4'-phosphate. ATP + Pantetheine <=> ADP + Pantetheine 4'-phosphate (R02971, EC 2.7.1.33). Catalysed by type III pantothenate kinase: coaX.
  3-Mercaptolactate <=> Mercaptopyruvate. 3-Mercaptolactate + NAD+ <=> Mercaptopyruvate + NADH + H+ (R03104, EC 1.1.1.27). Catalysed by L-lactate dehydrogenase: ldh.
  UDP-N-acetylmuramoyl-L-alanine <=> UDP-N-acetylmuramate. ATP + UDP-N-acetylmuramate + L-Alanine <=> ADP + Orthophosphate + UDP-N-acetylmuramoyl-L-alanine (R03193, EC 6.3.2.8). Catalysed by UDP-N-acetylmuramate--alanine ligase: murC (CT3_35470).
  4-Trimethylammoniobutanal <=> 4-Trimethylammoniobutanoate. 4-Trimethylammoniobutanal + NAD+ + H2O <=> 4-Trimethylammoniobutanoate + NADH + H+ (R03283, EC 1.2.1.3). Catalysed by aldehyde dehydrogenase (NAD+): CT3_13900.
  (R)-3-(4-Hydroxyphenyl)lactate <=> 3-(4-Hydroxyphenyl)pyruvate. (R)-3-(4-Hydroxyphenyl)lactate + NAD+ <=> 3-(4-Hydroxyphenyl)pyruvate + NADH + H+ (R03337, EC 1.1.1.237). Catalysed by hydroxycarboxylate dehydrogenase B: CT3_36280.
  (R)-3-(4-Hydroxyphenyl)lactate <=> 3-(4-Hydroxyphenyl)pyruvate. (R)-3-(4-Hydroxyphenyl)lactate + NADP+ <=> 3-(4-Hydroxyphenyl)pyruvate + NADPH + H+ (R03339, EC 1.1.1.237). Catalysed by hydroxycarboxylate dehydrogenase B: CT3_36280.
  2-Carboxy-2,5-dihydro-5-oxofuran-2-acetate <=> 2-Oxo-2,3-dihydrofuran-5-acetate. 2-Carboxy-2,5-dihydro-5-oxofuran-2-acetate <=> 2-Oxo-2,3-dihydrofuran-5-acetate + CO2 (R03470, EC 4.1.1.44). Catalysed by 4-carboxymuconolactone decarboxylase: pcaC (CT3_00100).
  3'-AMP <=> Adenosine. 3'-AMP + H2O <=> Adenosine + Orthophosphate (R01562, EC 3.1.3.6). Catalysed by 5'/3'-nucleotidase: surE.
  3'-UMP <=> Uridine. 3'-UMP + H2O <=> Uridine + Orthophosphate (R01877, EC 3.1.3.6). Catalysed by 5'/3'-nucleotidase: surE.
  Carbamate <=> Carbamoyl phosphate. ATP + Carbamate <=> ADP + Carbamoyl phosphate (R01395, EC 6.3.5.5). Catalysed by carbamoyl-phosphate synthase large subunit: carB; carbamoyl-phosphate synthase small subunit: carA.
  L-Selenocysteine <=> L-Alanine + Hydrogen selenide. L-Selenocysteine + Reduced acceptor <=> Hydrogen selenide + L-Alanine + Acceptor (R03599, EC 4.4.1.16). Catalysed by cysteine desulfurase / selenocysteine lyase: CT3_33970.
  Hydrogen selenide <=> Selenophosphoric acid. ATP + Hydrogen selenide + H2O <=> AMP + Selenophosphoric acid + Orthophosphate (R03595, EC 2.7.9.3). Catalysed by selenide, water dikinase: selD (CT3_22450).
  Selenophosphoric acid <=> L-Selenocysteinyl-tRNA(Sec). L-Seryl-tRNA(Sec) + Selenophosphoric acid <=> L-Selenocysteinyl-tRNA(Sec) + Orthophosphate (R08219, EC 2.9.1.1). Catalysed by L-seryl-tRNA(Ser) seleniumtransferase: selA (CT3_22290).
  Linoleate <=> Phosphatidylcholine. Phosphatidylcholine + H2O <=> 1-Acyl-sn-glycero-3-phosphocholine + Linoleate (R07064, EC 3.1.1.4). Catalysed by phospholipase A1/A2: CT3_03700.
  Glutaminyl-tRNA <=> L-Glutamine. ATP + L-Glutamine + tRNA(Gln) <=> AMP + Diphosphate + Glutaminyl-tRNA (R03652, EC 6.1.1.18). Catalysed by glutaminyl-tRNA synthetase: glnS (CT3_12820).
  Aminoacetone <=> Methylglyoxal. Aminoacetone + H2O + Oxygen <=> Methylglyoxal + Ammonia + Hydrogen peroxide (R02529, EC 1.4.3.4). Catalysed by monoamine oxidase: CT3_12730.
  Glutaminyl-tRNA <=> L-Glutamyl-tRNA(Gln). Glutaminyl-tRNA + L-Glutamate + Orthophosphate + ADP <=> L-Glutamyl-tRNA(Gln) + L-Glutamine + ATP + H2O (R03905, EC 6.3.5.7). Catalysed by aspartyl-tRNA(Asn)/glutamyl-tRNA(Gln) amidotransferase subunit A: gatA_1 (CT3_02020), gatA_2 (CT3_07650), CT3_13100; aspartyl-tRNA(Asn)/glutamyl-tRNA(Gln) amidotransferase subunit B: gatB (CT3_02010); aspartyl-tRNA(Asn)/glutamyl-tRNA(Gln) amidotransferase subunit C: gatC (CT3_02030).
  3'-CMP <=> Cytidine. 3'-CMP + H2O <=> Cytidine + Orthophosphate (R02370, EC 3.1.3.6). Catalysed by 5'/3'-nucleotidase: surE.
  3-Hydroxyisovaleryl-CoA <=> 3-Methylcrotonyl-CoA. 3-Hydroxyisovaleryl-CoA <=> 3-Methylcrotonyl-CoA + H2O (R04137, EC 4.2.1.17). Catalysed by enoyl-CoA hydratase: paaF.
  (2S,3S)-3-Hydroxy-2-methylbutanoyl-CoA <=> 2-Methylbut-2-enoyl-CoA. (2S,3S)-3-Hydroxy-2-methylbutanoyl-CoA <=> 2-Methylbut-2-enoyl-CoA + H2O (R04204, EC 4.2.1.17). Catalysed by enoyl-CoA hydratase: paaF.
  2-Methylbut-2-enoyl-CoA <=> (S)-2-Methylbutanoyl-CoA. (S)-2-Methylbutanoyl-CoA + Acceptor <=> 2-Methylbut-2-enoyl-CoA + Reduced acceptor (R03172, EC 1.3.8.1, 1.3.8.7). Catalysed by butyryl-CoA dehydrogenase: CT3_04670; acyl-CoA dehydrogenase: CT3_00840, CT3_05830, CT3_17090.
  5-Hydroxyindoleacetaldehyde <=> 5-Hydroxyindoleacetate. 5-Hydroxyindoleacetaldehyde + NAD+ + H2O <=> 5-Hydroxyindoleacetate + H+ + NADH (R04903, EC 1.2.1.3). Catalysed by aldehyde dehydrogenase (NAD+): CT3_13900.
  5-Hydroxykynurenamine <=> 4,6-Dihydroxyquinoline. 5-Hydroxykynurenamine + H2O + Oxygen <=> 4,6-Dihydroxyquinoline + Ammonia + Hydrogen peroxide + H2O (R04908, EC 1.4.3.4). Catalysed by monoamine oxidase: CT3_12730.
  L-Selenocystathionine <=> Selenohomocysteine. L-Selenocystathionine + H2O <=> Selenohomocysteine + Ammonia + Pyruvate (R04941, EC 4.4.1.13). Catalysed by cysteine-S-conjugate beta-lyase: metC.
  Selenohomocysteine <=> L-Selenomethionine. Selenohomocysteine + 5-Methyltetrahydropteroyltri-L-glutamate <=> L-Selenomethionine + Tetrahydropteroyltri-L-glutamate (R09365, EC 2.1.1.13, 2.1.1.14). Catalysed by 5-methyltetrahydrofolate--homocysteine methyltransferase: metH2, metH1; 5-methyltetrahydropteroyltriglutamate--homocysteine methyltransferase: metE.
  L-Selenomethionine <=> Selenomethionyl-tRNA(Met). ATP + L-Selenomethionine + tRNA(Met) <=> AMP + Diphosphate + Selenomethionyl-tRNA(Met) (R04773, EC 6.1.1.10). Catalysed by methionyl-tRNA synthetase: metG (CT3_10380).
  Guanosine 3'-phosphate <=> Guanosine. Guanosine 3'-phosphate + H2O <=> Guanosine + Orthophosphate (R02148, EC 3.1.3.6). Catalysed by 5'/3'-nucleotidase: surE.
  trans-3-Chloroacrylic acid <=> trans-3-Chloroallyl aldehyde. trans-3-Chloroallyl aldehyde + H2O <=> trans-3-Chloroacrylic acid + 2 H+ (R05237, EC 1.2.1.3). Catalysed by aldehyde dehydrogenase (NAD+): CT3_13900.
  trans-3-Chloroallyl aldehyde <=> trans-3-Chloro-2-propene-1-ol. trans-3-Chloro-2-propene-1-ol + NAD+ <=> trans-3-Chloroallyl aldehyde + NADH + H+ (R05233, EC 1.1.1.1). Catalysed by S-(hydroxymethyl)glutathione dehydrogenase / alcohol dehydrogenase: adhC; alcohol dehydrogenase, propanol-preferring: adhA.
  cis-3-Chloroacrylic acid <=> cis-3-Chloroallyl aldehyde. cis-3-Chloroallyl aldehyde + H2O <=> cis-3-Chloroacrylic acid + 2 H+ (R05238, EC 1.2.1.3). Catalysed by aldehyde dehydrogenase (NAD+): CT3_13900.
  cis-3-Chloroallyl aldehyde <=> cis-3-Chloro-2-propene-1-ol. cis-3-Chloro-2-propene-1-ol + NAD+ <=> cis-3-Chloroallyl aldehyde + NADH + H+ (R05234, EC 1.1.1.1). Catalysed by S-(hydroxymethyl)glutathione dehydrogenase / alcohol dehydrogenase: adhC; alcohol dehydrogenase, propanol-preferring: adhA.
  Chloroacetic acid <=> Chloroacetaldehyde. Chloroacetaldehyde + NAD+ + H2O <=> Chloroacetic acid + NADH + H+ (R05286, EC 1.2.1.3). Catalysed by aldehyde dehydrogenase (NAD+): CT3_13900.
  cis-2-Chloro-4-carboxymethylenebut-2-en-1,4-olide <=> 2-Chloromaleylacetate. cis-2-Chloro-4-carboxymethylenebut-2-en-1,4-olide + H2O <=> 2-Chloromaleylacetate (R05511, EC 3.1.1.45). Catalysed by carboxymethylenebutenolidase: CT3_02220, CT3_34630.
  D-Galactarate <=> 5-Dehydro-4-deoxy-D-glucarate. D-Galactarate <=> 5-Dehydro-4-deoxy-D-glucarate + H2O (R05608, EC 4.2.1.42). Catalysed by galactarate dehydratase: garD (CT3_03450).
  Cobalt-precorrin 3 <=> Cobalt-precorrin 4. Cobalt-precorrin 3 + S-Adenosyl-L-methionine <=> Cobalt-precorrin 4 + S-Adenosyl-L-homocysteine (R05809, EC 2.1.1.131). Catalysed by precorrin-3B C17-methyltransferase / cobalt-factor III methyltransferase: cobJ.
  (R,R)-Tartaric acid <=> 2-Hydroxy-3-oxosuccinate. (R,R)-Tartaric acid + NAD+ <=> 2-Hydroxy-3-oxosuccinate + NADH + H+ (R06180, EC 1.1.1.93). Catalysed by tartrate dehydrogenase/decarboxylase / D-malate dehydrogenase: CT3_31280.
  1-(1-Alkenyl)-sn-glycero-3-phosphoethanolamine <=> O-1-Alk-1-enyl-2-acyl-sn-glycero-3-phosphoethanolamine. O-1-Alk-1-enyl-2-acyl-sn-glycero-3-phosphoethanolamine + H2O <=> 1-(1-Alkenyl)-sn-glycero-3-phosphoethanolamine + Carboxylate (R07379, EC 3.1.1.4). Catalysed by phospholipase A1/A2: CT3_03700.
  4-Fluoromuconolactone <=> 2-Maleylacetate. 4-Fluoromuconolactone + H2O <=> 2-Maleylacetate + Hydrofluoric acid (R08121, EC 3.1.1.45). Catalysed by carboxymethylenebutenolidase: CT3_02220, CT3_34630.
  (S)-2-Aminobutanoate <=> 2-Oxobutanoate. (S)-2-Aminobutanoate + 2-Oxoglutarate <=> 2-Oxobutanoate + L-Glutamate (R10991, EC 2.6.1.42). Catalysed by branched-chain amino acid aminotransferase: ilvE.
  (S)-2-Aminobutanoate <=> gamma-L-Glutamyl-L-2-aminobutyrate. ATP + L-Glutamate + (S)-2-Aminobutanoate <=> ADP + Orthophosphate + gamma-L-Glutamyl-L-2-aminobutyrate (R10993, EC 6.3.2.2). Catalysed by glutamate---cysteine ligase: gshA_1, gshA_2.
  gamma-L-Glutamyl-L-2-aminobutyrate <=> Ophthalmate. ATP + gamma-L-Glutamyl-L-2-aminobutyrate + Glycine <=> ADP + Orthophosphate + Ophthalmate (R10994, EC 6.3.2.3). Catalysed by glutathione synthase: gshB.
  Acyl-[acyl-carrier protein] <=> Acyl phosphate. Acyl-[acyl-carrier protein] + Orthophosphate <=> Acyl phosphate + Acyl-carrier protein (R12240, EC 2.3.1.274). Catalysed by phosphate acyltransferase: plsX (CT3_34220).
  2-Aminoethylphosphonate <=> Phosphonoacetaldehyde. 2-Aminoethylphosphonate + Oxygen + H2O <=> Phosphonoacetaldehyde + Ammonia + Hydrogen peroxide (R13389, EC 1.5.3.27). Catalysed by 2-(methylaminoethyl)phosphonate oxidase: CT3_36670.
  Acyl-[acyl-carrier protein] + Malonyl-[acyl-carrier protein] <=> 3-Oxoacyl-[acyl-carrier protein] + CO2 + Acyl-carrier protein (R02768, EC 2.3.1.179, 2.3.1.41). Catalysed by 3-oxoacyl-[acyl-carrier-protein] synthase I: fabB; 3-oxoacyl-[acyl-carrier-protein] synthase II: fabF, fabF2.

Other genes on the map:
  CT3_14670: cytochrome c oxidase cbb3-type subunit I [K00404; EC 7.1.1.9]
  CT3_14680: cytochrome c oxidase cbb3-type subunit II [K00405]
  CT3_14700: cytochrome c oxidase cbb3-type subunit III [K00406]
  CT3_14690: cytochrome c oxidase cbb3-type subunit IV [K00407]
  petA (CT3_07110): ubiquinol-cytochrome c reductase iron-sulfur subunit [K00411; EC 7.1.1.8]
  petB (CT3_07120): ubiquinol-cytochrome c reductase cytochrome b subunit [K00412]
  petC (CT3_07130): ubiquinol-cytochrome c reductase cytochrome c1 subunit [K00413]
  CT3_30910: cytochrome bd-I ubiquinol oxidase subunit X [K00424; EC 7.1.1.7]
  atpB (CT3_02990): F-type H+-transporting ATPase subunit a [K02108]
  atpF (CT3_03010): F-type H+-transporting ATPase subunit b [K02109]
  CT3_03000: F-type H+-transporting ATPase subunit c [K02110]
  atpA1 (CT3_03030): F-type H+/Na+-transporting ATPase subunit alpha [K02111; EC 7.1.2.2, 7.2.2.1]
  atpD1 (CT3_03050): F-type H+/Na+-transporting ATPase subunit beta [K02112; EC 7.1.2.2, 7.2.2.1]
  atpH (CT3_03020): F-type H+-transporting ATPase subunit delta [K02113]
  atpC (CT3_03060): F-type H+-transporting ATPase subunit epsilon [K02114]
  atpG (CT3_03040): F-type H+-transporting ATPase subunit gamma [K02115]
  CT3_09720: cytochrome c oxidase assembly protein subunit 11 [K02258]
  ctaD (CT3_09700): cytochrome c oxidase subunit I [K02274; EC 7.1.1.9]
  CT3_09690: cytochrome c oxidase subunit II [K02275; EC 7.1.1.9]
  coIII (CT3_09740): cytochrome c oxidase subunit III [K02276; EC 7.1.1.9]
  cyoC (CT3_37250): cytochrome o ubiquinol oxidase subunit III [K02299]
  CT3_37240: cytochrome o ubiquinol oxidase subunit IV [K02300]
  ftsI (CT3_35540): cell division protein FtsI (penicillin-binding protein 3) [K03587; EC 3.4.16.4]
  mtgA (CT3_35370): peptidoglycan glycosyltransferase [K03814; EC 2.4.99.28]
  CT3_11450: NADH:quinone reductase (non-electrogenic) [K03885; EC 1.6.5.9]
  CT3_34490: penicillin-binding protein 1C [K05367; EC 2.4.99.28]
  mrdA (CT3_02070): penicillin-binding protein 2 [K05515; EC 3.4.16.4]
  CT3_02290: serine-type D-Ala-D-Ala carboxypeptidase (penicillin-binding protein 5/6) [K07258; EC 3.4.16.4]
  CT3_39970: serine-type D-Ala-D-Ala carboxypeptidase/endopeptidase (penicillin-binding protein 4) [K07259; EC 3.4.16.4, 3.4.21.-]

The pathway described above: Metabolic pathways - Comamonas terrigena
KEGG pathway ctez01100

Modules complete in this genome:
  Valine/isoleucine biosynthesis, pyruvate => valine / 2-oxobutanoate => isoleucine (M00019)
  Cysteine biosynthesis, serine => cysteine (M00021)
  Shikimate pathway, phosphoenolpyruvate + erythrose-4P => chorismate (M00022)
  Tryptophan biosynthesis, chorismate => tryptophan (M00023)
  Phenylalanine biosynthesis, chorismate => phenylpyruvate => phenylalanine (M00024)
  Tyrosine biosynthesis, chorismate => HPP => tyrosine (M00025)
  Riboflavin biosynthesis, plants and bacteria, GTP => riboflavin/FMN/FAD (M00125)
  Tetrahydrofolate biosynthesis, GTP => THF (M00126)
  Histidine biosynthesis, PRPP => histidine (M00026)
  Ornithine biosynthesis, glutamate => ornithine (M00028)
  Pyrimidine degradation, uracil => beta-alanine, thymine => 3-aminoisobutanoate (M00046)
  De novo purine biosynthesis, PRPP + glutamine => IMP (M00048)
  Adenine ribonucleotide biosynthesis, IMP => ADP,ATP (M00049)
  Guanine ribonucleotide biosynthesis, IMP => GDP,GTP (M00050)
  Pyrimidine ribonucleotide biosynthesis, UMP => UDP/UTP,CDP/CTP (M00052)
  Cytochrome c oxidase, cbb3-type (M00156)
  Deoxyribonucleotide biosynthesis, ADP/GDP/CDP/UDP => dATP/dGTP/dCTP/dUTP (M00053)
  beta-Oxidation, acyl-CoA synthesis (M00086)
  CMP-KDO biosynthesis, ribulose-5P => CMP-KDO (M00063)
  Cytochrome bd ubiquinol oxidase (M00153)
  NADH:quinone oxidoreductase, prokaryotes (M00144)
  Succinate dehydrogenase, prokaryotes (M00149)
  Citrate cycle, first carbon oxidation, oxaloacetate => 2-oxoglutarate (M00010)
  Citrate cycle, second carbon oxidation, 2-oxoglutarate => oxaloacetate (M00011)
  Glyoxylate cycle (M00012)
  Glycolysis, core module involving three-carbon compounds (M00002)
  Gluconeogenesis, oxaloacetate => fructose-6P (M00003)
  PRPP biosynthesis, ribose-5P => PRPP (M00005)
  Glutathione biosynthesis, glutamate => glutathione (M00118)
  Pentose phosphate pathway, non-oxidative phase, fructose-6P => ribose-5P (M00007)
  Citrate cycle (TCA cycle, Krebs cycle) (M00009)
  Proline biosynthesis, glutamate => proline (M00015)
  Lysine biosynthesis, succinyl-DAP pathway, aspartate => lysine (M00016)
  Threonine biosynthesis, aspartate => homoserine => threonine (M00018)
  Coenzyme A biosynthesis, pantothenate => CoA (M00120)
  Heme biosynthesis, plants and bacteria, glutamate => heme (M00121)
  Cobalamin biosynthesis, cobyrinate a,c-diamide => cobalamin (M00122)
  Biotin biosynthesis, pimeloyl-ACP/CoA => biotin (M00123)
  Cytochrome bc1 complex respiratory unit (M00151)
  Cytochrome c oxidase, prokaryotes (M00155)
  Glycine cleavage system (M00621)
  Cytochrome o ubiquinol oxidase (M00417)
  Assimilatory nitrate reduction, nitrate => ammonia (M00531)
  Isoleucine biosynthesis, threonine => 2-oxobutanoate => isoleucine (M00570)
  F-type ATPase, prokaryotes and chloroplasts (M00157)
  Phosphate acetyltransferase-acetate kinase pathway, acetyl-CoA => acetate (M00579)
  Leucine biosynthesis, 2-oxoisovalerate => 2-oxoisocaproate (M00432)
  Fatty acid biosynthesis, initiation (M00082)
  Fatty acid biosynthesis, elongation (M00083)
  CAM (Crassulacean acid metabolism), dark (M00168)
  Pyruvate oxidation, pyruvate => acetyl-CoA (M00307)
  beta-Oxidation (M00087)
  Phosphatidylethanolamine (PE) biosynthesis, PA => PS => PE (M00093)
  Arginine biosynthesis, ornithine => arginine (M00844)
  dTDP-L-Rha biosynthesis, Glc-1P => dTDP-L-Rha (M00793)
  Lipoic acid biosynthesis, plants and bacteria, octanoyl-ACP => dihydrolipoyl-E2/H (M00881)
  Molybdenum cofactor biosynthesis, GTP => molybdenum cofactor (M00880)
  Pyrimidine deoxyribonucleotide biosynthesis, UDP => dTTP (M00938)
  Proline degradation, proline => glutamate (M00970)
  Guanine ribonucleotide degradation, GMP => Urate (M00959)
  UDP-GlcNAc biosynthesis, prokaryotes, Fru-6P => UDP-GlcNAc (M00909)
  Adenine ribonucleotide degradation, AMP => Urate (M00958)
  UDP-MurNAc biosynthesis, Fru-6P => UDP-MurNAc (M00995)
  UDP-MurNAc biosynthesis, anhMurNAc => UDP-MurNAc (M00996)
  Sulfide oxidation, sulfide => sulfur (M00985)
  Methylcitrate cycle (M00982)
